Organism: Escherichia coli O157:H7
Category: Metabolite Pathway / Metabolic
Propagated by homology from SMP0641448

## Summary
Phospholipids are membrane components in E. coli. The major phospholipids of E. coli are phosphatidylethanolamine, phosphatidylglycerol, and cardiolipin. All phospholipids contain sn-glycerol-3-phosphate esterified with fatty acids at the sn-1 and sn-2 positions. The reaction starts from a glycerone phosphate (dihydroxyacetone phosphate) produced in glycolysis. The glycerone phosphate is transformed into an sn-glycerol 3-phosphate (glycerol 3 phosphate) by NADPH-driven glycerol-3-phosphate dehydrogenase. sn-Glycerol 3-phosphate is transformed to a 1-acyl-sn-glycerol 3-phosphate (lysophosphatidic acid). This can be achieved by an sn-glycerol-3-phosphate acyltransferase that interacts either with a long-chain acyl-CoA or with an acyl-[acp]. The 1-acyl-sn-glycerol 3-phosphate is transformed into a 1,2-diacyl-sn-glycerol 3-phosphate (phosphatidic acid) through a 1-acylglycerol-3-phosphate O-acyltransferase. This compound is then converted into a CPD-diacylglycerol through a CTP phosphatidate cytididyltransferase. CPD-diacylglycerol can be transformed either into an L-1-phosphatidylserine or an L-1-phosphatidylglycerol-phosphate through a phosphatidylserine synthase or a phosphatidylglycerophosphate synthase, respectively. The L-1-phosphatidylserine transforms into L-1-phosphatidylethanolamine through a phosphatidylserine decarboxylase. On the other hand, L-1-phosphatidylglycerol-phosphate gets transformed into an L-1-phosphatidyl-glycerol through a phosphatidylglycerophosphatase. These 2 products combine to produce a cardiolipin and an ethanolamine. The L-1 phosphatidyl-glycerol can also interact with cardiolipin synthase resulting in a glycerol and a cardiolipin.

## References
PMID 8041620, PMID 9278503, PMID 16738553, PMID 10074094, PMID 6251087, PMID 6997313, PMID 1557036, PMID 2995358, PMID 2002065, PMID 9205837, PMID 3042771, PMID 7610040, PMID 2846511, PMID 8940025, PMID 9097039, PMID 2846510, PMID 8905232

Pathway: Cardiolipin Biosynthesis CL(16:1(9Z)/14:0/14:0/19:0cycw7) (SMP0676254)